One subsystem of 1010840.4 (emmamglass/PATHGENN), a genome-scale metabolic model of Streptococcus pyogenes MGAS1882: 7 reactions and 8 genes.
The model file names no subsystems; reactions are grouped by the subsystem or pathway that their identifiers have in BiGG, VMH, KEGG or MetaCyc, so a group may be only a fragment of its pathway.
The model names genes by KEGG entries, such as stc:str1127. These are probably homologs, not this organism's own genes.

1. N-Succinyl-LL-2,6-diaminoheptanedioate amidohydrolase, EC 3.5.1.18
   N-Succinyl-L-2,6-diaminopimelate + H2O <=> Succinate + LL-2,6-Diaminopimelate  (cytosol)
   Genes: stc:str1127 or seu:SEQ_0601

2. LL-2,6-Diaminoheptanedioate 2-epimerase, EC 5.1.1.7
   LL-2,6-Diaminopimelate <=> meso-2,6-Diaminopimelate  (cytosol)

3. Udp-N-Acetylmuramoyl-L-Alanyl-D-Glutamate:(L)-Meso-2,6-Diaminoheptanedioate Gamma-Ligase (Adp-Forming), EC 6.3.2.13
   meso-2,6-Diaminopimelate + ATP + UDP-N-acetylmuramoyl-L-alanyl-D-glutamate => UDP-N-acetylmuramoyl-L-alanyl-D-gamma-glutamyl-meso-2-6-diaminopimelate + ADP + Phosphate + H+  (cytosol)

4. UDP-N-acetylmuramoyl-L-alanyl-D-glutamyl-meso-2,6-diaminopimeloyl-D-alanyl-D-alanine synthetase, EC 6.3.2.10, 6.3.2.15
   Ala-Ala + UDP-N-acetylmuramoyl-L-alanyl-D-gamma-glutamyl-meso-2-6-diaminopimelate + ATP <=> ADP + Phosphate + H+ + UDP-N-acetylmuramoyl-L-alanyl-D-glutamyl-6-carboxy-L-lysyl-D-alanyl- D-alanine  (cytosol)
   Genes: slac:SKTS_14590 or spy:SPy_1420 or halk:CUU95_12670

5. 2-Aminoadipic Aminotransferase, EC 2.6.1.39
   L-2-Aminoadipate + 2-Oxoglutarate <=> 2-Oxoadipate + L-Glutamate  (cytosol)
   Genes: hhl:Halha_1641 or cfm:BJL90_12675 or psor:RSJ16_02955

6. N-Succinyl-L-2,6-Diaminoheptanedioate:2-Oxoglutarate Amino-Transferase, EC 2.6.1.17
   2-Oxoglutarate + N-Succinyl-L-2,6-diaminopimelate <=> L-Glutamate + N-Succinyl-L-2-amino-6-oxopimelate  (cytosol)

7. Succinyl-Coa:2,3,4,5-Tetrahydropyridine-2,6-Dicarboxylate N-Succinyltransferase, EC 2.3.1.117
   tetrahydrodipicolinate + H2O + Succinyl-CoA <=> N-Succinyl-L-2-amino-6-oxopimelate + CoA  (cytosol)

Subsystem: Lysine biosynthesis